Propanoate metabolism in Yarrowia lipolytica
Subsystem of Genome-scale model of Yarrowia lipolytica W29 (yhong075-sketch/iyali26_gem), a genome-scale metabolic model of Yarrowia lipolytica. It holds 11 reactions and 10 genes.

reaction | equation | compartment | EC | gene rule | PMID
R25: 2-methylcitrate synthase | H2O + oxaloacetate + propionyl-CoA + H+_p+1 -> coenzyme A + 2-methylcitrate | mitochondria | 2.3.3.5, 2.3.3.16 | COBRAProtein34 [YALI1E01019g] or COBRAProtein35 [YALI1E03300g] | -
R95: aconitase | 2-methylcitrate + 3 H+_p+1 <-> (2S,3R)-3-hydroxybutane-1,2,3-tricarboxylic acid | mitochondria | 4.2.1.79 | COBRAProtein97 [YALI1F03803g] | -
R552: methylisocitrate lyase | (2S,3R)-3-hydroxybutane-1,2,3-tricarboxylic acid -> pyruvate + succinate | mitochondria | 4.1.3.30, 4.1.3.1 | COBRAProtein452 [YALI1C24124g] or COBRAProtein453 [YALI1F39620g] | -
R2024: Propanoate:CoA ligase (AMP-forming) | coenzyme A + ATP + Propanoate <-> AMP + diphosphate + propionyl-CoA | cytoplasm | 6.2.1.1 | YALI1_F08845g [YALI1F08845g] | -
R2112: (S)-Methylmalonate semialdehyde:NAD+ oxidoreductase (CoA-propanoylating) | coenzyme A + NAD + (S)-Methylmalonate semialdehyde <-> carbon dioxide + NADH + Propanoyl-CoA | cytoplasm | 1.2.1.27 | YALI1_C02550g [YALI1C02550g] | -
R2142: propanoyl-CoA:electron-transfer flavoprotein 2,3-oxidoreductase | FAD + Propanoyl-CoA <-> FADH2 + Propenoyl-coA | cytoplasm | 1.3.8.1, 1.3.99.3 | - | -
R2141: 3-Hydroxypropionyl-CoA hydro-lyase | 3-hydroxypropionyl-coA <-> H2O + Propenoyl-coA | cytoplasm | 4.2.1.17 | YALI1_B14044g [YALI1B14044g] | -
R2120: beta-alanine:2-oxoglutarate aminotransferase | 2-oxoglutarate + beta-alanine <-> L-glutamate + 3-Oxopropanoate + H+_p+1 | cytoplasm | 2.6.1.19 | YALI1_E21915g [YALI1E21915g] | -
R2119: 3-Oxopropanoate:NAD+ oxidoreductase (decarboxylating, CoA-acetylating) | coenzyme A + NAD + 3-Oxopropanoate + H+_p+1 -> acetyl-CoA + carbon dioxide + NADH | cytoplasm | 1.2.1.27 | YALI1_C02550g [YALI1C02550g] | -
R2121: 3-Oxopropanoate:NADP+ oxidoreductase (CoA-malonylating) | NADP(+)_C21H28N7O17P3 + coenzyme A + 3-Oxopropanoate <-> NADPH + malonyl-CoA | cytoplasm | 1.2.1.27 | YALI1_C02550g [YALI1C02550g] | -
R2140: No name | H2O + 3-hydroxypropionyl-coA <-> coenzyme A + 3-hydroxypropanoate | cytoplasm | 3.1.2.4 | YALI1_D07981g [YALI1D07981g] | -